One subsystem of Klebsiella_SEED_model (itsamit/GCM), a genome-scale metabolic model of an organism or community that the file does not name: 22 reactions and 8 genes.
The model file names no subsystems; reactions are grouped by the subsystem or pathway that their identifiers have in BiGG, VMH, KEGG or MetaCyc, so a group may be only a fragment of its pathway.

1. Dodecanoyl acyl carrier protein malonyl CoA C acyltransferasedecarboxylating oxoacyl and enoyl reducing, EC 1.3.1.9, 2.3.1.86
   NADH + 2 H+ + (2E)-Dodecenoyl-[acp] → NAD + Dodecanoyl-ACP  (cytosol_0)
   Genes: fig|6666666.1000593.peg.3171

2. dodecanoyl acyl carrier protein malonyl acyl carrier protein C acyltransferase decarboxylating, EC 2.3.1.179, 2.3.1.180, 2.3.1.41
   Dodecanoyl-ACP + Malonyl-acyl-carrierprotein- → CO2 + 3-oxotetradecanoyl-acp + ACP  (cytosol_0)
   Genes: (fig|6666666.1000593.peg.2919 and fig|6666666.1000593.peg.2915) or fig|6666666.1000593.peg.4480

3. Acyl carrier protein acetyltransferase
   CoA + H+ + hexadecanoyl-acp ⇌ Palmitoyl-CoA + ACP  (cytosol_0)
   Genes: fig|6666666.1000593.peg.1430 or fig|6666666.1000593.peg.2916

4. Malonyl CoA acyl carrier protein S malonyltransferase, EC 2.3.1.39, 2.3.1.85, 2.3.1.86
   H+ + Malonyl-CoA + ACP ⇌ CoA + Malonyl-acyl-carrierprotein-  (cytosol_0)
   Genes: fig|6666666.1000593.peg.2916 or fig|6666666.1000593.peg.1430

5. butyryl acyl carrier protein malonyl acyl carrier protein C acyltransferase decarboxylating, EC 2.3.1.179, 2.3.1.180, 2.3.1.41
   Butyryl-ACP + Malonyl-acyl-carrierprotein- → CO2 + 3-Oxohexanoyl-[acp] + ACP  (cytosol_0)
   Genes: (fig|6666666.1000593.peg.2919 and fig|6666666.1000593.peg.2915) or fig|6666666.1000593.peg.4480

6. fatty-acyl-ACP hydrolase, EC 3.1.2.-, 3.1.2.14
   H2O + Octanoyl-ACP ⇌ H+ + octanoate + ACP  (cytosol_0)
   Genes: fig|6666666.1000593.peg.4309

7. acetyl-CoA:[acyl-carrier-protein] S-acetyltransferase, EC 2.3.1.179, 2.3.1.180, 2.3.1.38
   Acetyl-CoA + ACP ⇌ CoA + Acetyl-ACP  (cytosol_0)
   Genes: fig|6666666.1000593.peg.2919 and fig|6666666.1000593.peg.2915

8. Acyl acyl carrier protein malonyl acyl carrier protein C acyltransferase decarboxylating, EC 2.3.1.179, 2.3.1.180, 2.3.1.41
   Malonyl-acyl-carrierprotein- + Acetyl-ACP → CO2 + Acetoacetyl-ACP + ACP  (cytosol_0)
   Genes: (fig|6666666.1000593.peg.2915 and fig|6666666.1000593.peg.2919) or fig|6666666.1000593.peg.4480

9. fatty-acyl-ACP hydrolase, EC 3.1.2.-, 3.1.2.14
   H2O + Decanoyl-ACP ⇌ H+ + Decanoate + ACP  (cytosol_0)
   Genes: fig|6666666.1000593.peg.4309

10. hexanoyl acyl carrier protein malonyl acyl carrier protein C acyltransferase decarboxylating, EC 2.3.1.179, 2.3.1.180, 2.3.1.41
   H+ + Hexanoyl-ACP + Malonyl-acyl-carrierprotein- → CO2 + 3-oxooctanoyl-acp + ACP  (cytosol_0)
   Genes: (fig|6666666.1000593.peg.2915 and fig|6666666.1000593.peg.2919) or fig|6666666.1000593.peg.4480

11. Decanoyl acyl carrier protein malonyl acyl carrier protein C acyltransferase decarboxylating, EC 2.3.1.179, 2.3.1.180, 2.3.1.41
   Decanoyl-ACP + Malonyl-acyl-carrierprotein- → CO2 + 3-oxododecanoyl-acp + ACP  (cytosol_0)
   Genes: (fig|6666666.1000593.peg.2919 and fig|6666666.1000593.peg.2915) or fig|6666666.1000593.peg.4480

12. Tetradecanoyl acyl carrier protein malonyl acyl carrier protein C acyltransferase decarboxylating, EC 2.3.1.179, 2.3.1.180, 2.3.1.41
   Myristoyl-ACP + Malonyl-acyl-carrierprotein- → CO2 + 3-oxohexadecanoyl-acp + ACP  (cytosol_0)
   Genes: (fig|6666666.1000593.peg.2915 and fig|6666666.1000593.peg.2919) or fig|6666666.1000593.peg.4480

13. Octanoyl acyl carrier protein malonyl acyl carrier protein C acyltransferase decarboxylating, EC 2.3.1.179, 2.3.1.180, 2.3.1.41
   Octanoyl-ACP + Malonyl-acyl-carrierprotein- → CO2 + 3-oxodecanoyl-acp + ACP  (cytosol_0)
   Genes: (fig|6666666.1000593.peg.2915 and fig|6666666.1000593.peg.2919) or fig|6666666.1000593.peg.4480

14. Decanoyl acyl carrier protein malonyl CoA C acyltransferasedecarboxylating oxoacyl and enoyl reducing, EC 1.3.1.9, 2.3.1.86
   NADH + 2 H+ + (2E)-Decenoyl-[acp] → NAD + Decanoyl-ACP  (cytosol_0)
   Genes: fig|6666666.1000593.peg.3171

15. Butyryl acyl carrier protein malonyl CoA C acyltransferasedecarboxylating oxoacyl and enoyl reducing, EC 1.3.1.9, 2.3.1.86
   NADH + 2 H+ + But-2-enoyl-[acyl-carrier → NAD + Butyryl-ACP  (cytosol_0)
   Genes: fig|6666666.1000593.peg.3171

16. rxn07579, EC 1.3.1.-, 1.3.1.9
   NADH + H+ + (2E)-Octadecenoyl-[acp] ⇌ NAD + Stearoyl-[acyl-carrier  (cytosol_0)
   Genes: fig|6666666.1000593.peg.3171

17. Octanoyl acyl carrier protein malonyl CoA C acyltransferasedecarboxylating oxoacyl and enoyl reducing, EC 1.3.1.9, 2.3.1.86
   NADH + H+ + (2E)-Octenoyl-[acp] → NAD + Octanoyl-ACP  (cytosol_0)
   Genes: fig|6666666.1000593.peg.3171

18. Palmitate:CoA ligase (AMP-forming), EC 6.2.1.3
   ATP + CoA + Palmitate → PPi + AMP + H+ + Palmitoyl-CoA  (cytosol_0)
   Genes: fig|6666666.1000593.peg.3873

19. Hexadecanoyl acyl carrier protein malonyl CoA C acyltransferasedecarboxylating oxoacyl and enoyl reducing, EC 1.3.1.9, 2.3.1.86
   NADH + H+ + (2E)-Hexadecenoyl-[acp] → NAD + hexadecanoyl-acp  (cytosol_0)
   Genes: fig|6666666.1000593.peg.3171

20. Tetradecanoyl acyl carrier protein malonyl CoA C acyltransferasedecarboxylating oxoacyl and enoyl reducing, EC 1.3.1.9, 2.3.1.86
   NAD + Myristoyl-ACP ⇌ NADH + 2 H+ + (2E)-Tetradecenoyl-[acp]  (cytosol_0)
   Genes: fig|6666666.1000593.peg.3171

21. (3R)-3-Hydroxypalmitoyl-[acyl-carrier-protein] hydro-lyase, EC 2.3.1.85, 2.3.1.86, 4.2.1.59
   H2O + (2E)-Tetradecenoyl-[acp] → HMA  (cytosol_0)
   Genes: unknown gene

22. Hexanoyl acyl carrier protein malonyl CoA C acyltransferasedecarboxylating oxoacyl and enoyl reducing, EC 1.3.1.9, 2.3.1.86
   NADH + H+ + (2E)-Hexenoyl-[acp] → NAD + Hexanoyl-ACP  (cytosol_0)
   Genes: fig|6666666.1000593.peg.3171

Genes: fig|6666666.1000593.peg.2919, fig|6666666.1000593.peg.2915, fig|6666666.1000593.peg.4480, fig|6666666.1000593.peg.3171, fig|6666666.1000593.peg.1430, fig|6666666.1000593.peg.2916, fig|6666666.1000593.peg.4309, fig|6666666.1000593.peg.3873

Subsystem: Fatty acid biosynthesis